Blood Group Biosynthesis in Mus musculus
Subsystem of iMM1415 (pascalaldo/bigg_models_data), a genome-scale metabolic model of Mus musculus. It holds 31 reactions and 8 genes.

1. UDP-GlcNAc:betaGal beta-1,3-N-acetylglucosaminyltransferase 3, Golgi apparatus
   UDPgalactose + (Gal)2 (GalNAc)1 (Glc)1 (GlcNAc)1 (LFuc)1 (Cer)1 → (Gal)3 (GalNAc)1 (Glc)1 (GlcNAc)1 (LFuc)1 (Cer)1 + UDP C9H11N2O12P2 + H+  (Golgi apparatus)
   Genes: B3gnt3

2. Galactoside 2-alpha-L-fucosyltransferase 1
   GDP-L-fucose + (Gal)3 (GalNAc)1 (Glc)1 (GlcNAc)1 (LFuc)1 (Cer)1 → H+ + Type IIIH glycolipid + GDP C10H12N5O11P2  (Golgi apparatus)
   Genes: Fut1

3. UDP-GlcNAc:betaGal beta-1,3-N-acetylglucosaminyltransferase 3, Golgi apparatus
   (Gal)3 (GalNAc)1 (Glc)1 (GlcNAc)2 (LFuc)1 (Cer)1 + UDPgalactose → UDP C9H11N2O12P2 + (Gal)4 (GalNAc)1 (Glc)1 (GlcNAc)2 (LFuc)1 (Cer)1 + H+  (Golgi apparatus)
   Genes: B3gnt3

4. Galactoside 2-alpha-L-fucosyltransferase 1
   GDP-L-fucose + (Gal)4 (GalNAc)1 (Glc)1 (GlcNAc)2 (LFuc)1 (Cer)1 → (Gal)4 (GalNAc)1 (Glc)1 (GlcNAc)2 (LFuc)2 (Cer)1 + H+ + GDP C10H12N5O11P2  (Golgi apparatus)
   Genes: Fut1

5. UDP-GlcNAc:betaGal beta-1,3-N-acetylglucosaminyltransferase 5
   Galactosyl glucosyl ceramide + UDP-N-acetyl-D-glucosamine → UDP C9H11N2O12P2 + (Gal)1 (Glc)1 (GlcNAc)1 (Cer)1 + H+  (Golgi apparatus)
   Genes: B3gnt5

6. Beta galactosyltransferase
   UDPgalactose + (Gal)1 (Glc)1 (GlcNAc)1 (Cer)1 → H+ + UDP C9H11N2O12P2 + Lc4Cer  (Golgi apparatus)

7. Galactoside 2-alpha-L-fucosyltransferase 1, EC 2.4.1.69
   GDP-L-fucose + Lc4Cer → GDP C10H12N5O11P2 + H+ + Type IH glycolipid  (Golgi apparatus)
   Genes: Fut1

8. UDP-GlcNAc:betaGal beta-1,3-N-acetylglucosaminyltransferase 3, Golgi apparatus
   UDPgalactose + (Gal)1 (Glc)1 (GlcNAc)1 (Cer)1 → Lactoneotetraosylceramide + UDP C9H11N2O12P2 + H+  (Golgi apparatus)
   Genes: B3gnt3

9. UDP-GlcNAc:betaGal beta-1,3-N-acetylglucosaminyltransferase 1
   Lactoneotetraosylceramide + UDP-N-acetyl-D-glucosamine → UDP C9H11N2O12P2 + NLc5Cer + H+  (Golgi apparatus)
   Genes: B3gnt2

10. UDP-GlcNAc:betaGal beta-1,3-N-acetylglucosaminyltransferase 3, Golgi apparatus
   UDPgalactose + NLc5Cer → H+ + UDP C9H11N2O12P2 + I-antigen  (Golgi apparatus)
   Genes: B3gnt3

11. UDP-GlcNAc:betaGal beta-1,3-N-acetylglucosaminyltransferase 1
   UDP-N-acetyl-D-glucosamine + I-antigen → NLc7Cer + UDP C9H11N2O12P2 + H+  (Golgi apparatus)
   Genes: (B3gnt2) or (B3gnt2)

12. UDP-GlcNAc:betaGal beta-1,3-N-acetylglucosaminyltransferase 3, Golgi apparatus
   NLc7Cer + UDPgalactose → H+ + UDP C9H11N2O12P2 + NLc8Cer  (Golgi apparatus)
   Genes: B3gnt3

13. Alpha-(1,3)-fucosyltransferase
   GDP-L-fucose + NLc8Cer → H+ + (Gal)4 (Glc)1 (GlcNAc)3 (LFuc)1 (Cer)1 + GDP C10H12N5O11P2  (Golgi apparatus)
   Genes: Fut9

14. Alpha-(1,3)-fucosyltransferase
   GDP-L-fucose + (Gal)4 (Glc)1 (GlcNAc)3 (LFuc)1 (Cer)1 → (Gal)4 (Glc)1 (GlcNAc)3 (LFuc)2 (Cer)1 + H+ + GDP C10H12N5O11P2  (Golgi apparatus)
   Genes: Fut9

15. Alpha-(1,3)-fucosyltransferase
   GDP-L-fucose + (Gal)4 (Glc)1 (GlcNAc)3 (LFuc)2 (Cer)1 → (Gal)4 (Glc)1 (GlcNAc)3 (LFuc)3 (Cer)1 + H+ + GDP C10H12N5O11P2  (Golgi apparatus)
   Genes: Fut9

16. Galactoside 2-alpha-L-fucosyltransferase 1
   GDP-L-fucose + I-antigen → VI2Fuc-nLc6 + H+ + GDP C10H12N5O11P2  (Golgi apparatus)
   Genes: Fut1

17. Alpha-(1,3)-fucosyltransferase
   GDP-L-fucose + VI2Fuc-nLc6 → H+ + (Gal)3 (Glc)1 (GlcNAc)2 (LFuc)2 (Cer)1 + GDP C10H12N5O11P2  (Golgi apparatus)
   Genes: Fut9

18. Alpha-(1,3)-fucosyltransferase
   GDP-L-fucose + (Gal)3 (Glc)1 (GlcNAc)2 (LFuc)2 (Cer)1 → GDP C10H12N5O11P2 + H+ + (Gal)3 (Glc)1 (GlcNAc)2 (LFuc)3 (Cer)1  (Golgi apparatus)
   Genes: Fut9

19. Alpha-(1,3)-fucosyltransferase
   GDP-L-fucose + I-antigen → V3Fuc-nLc6Cer + H+ + GDP C10H12N5O11P2  (Golgi apparatus)
   Genes: Fut9

20. Alpha-(1,3)-fucosyltransferase
   GDP-L-fucose + V3Fuc-nLc6Cer → H+ + V3Fuc,III3Fuc-nLc6Cer + GDP C10H12N5O11P2  (Golgi apparatus)
   Genes: Fut9

21. Alpha-(1,3)-fucosyltransferase
   GDP-L-fucose + I-antigen → GDP C10H12N5O11P2 + H+ + III3Fuc-nLc6Cer  (Golgi apparatus)
   Genes: Fut9

22. N-acetyllactosaminide beta-1,6-N-acetylglucosaminyl-transferase
   UDP-N-acetyl-D-glucosamine + I-antigen → (Gal)3 (Glc)1 (GlcNAc)3 (Cer)1 + UDP C9H11N2O12P2 + H+  (Golgi apparatus)
   Genes: Gcnt2

23. UDP-GlcNAc:betaGal beta-1,3-N-acetylglucosaminyltransferase 3, Golgi apparatus
   (Gal)3 (Glc)1 (GlcNAc)3 (Cer)1 + UDPgalactose → H+ + UDP C9H11N2O12P2 + I-antigen  (Golgi apparatus)
   Genes: B3gnt3

24. Galactoside 2-alpha-L-fucosyltransferase 1
   2 GDP-L-fucose + I-antigen → (Gal)4 (Glc)1 (GlcNAc)3 (LFuc)2 (Cer)1 + 2 H+ + 2 GDP C10H12N5O11P2  (Golgi apparatus)
   Genes: Fut1

25. Type 2 lactosamine alpha-2,3-sialyltransferase
   CMP-N-acetylneuraminate + I-antigen → H+ + VI3NeuAc-nLc6Cer + CMP C9H12N3O8P  (Golgi apparatus)
   Genes: St3gal6

26. Galactoside 2-alpha-L-fucosyltransferase 1
   GDP-L-fucose + Lactoneotetraosylceramide → H+ + Type IIH glycolipid + GDP C10H12N5O11P2  (Golgi apparatus)
   Genes: Fut1

27. Alpha-(1,3)-fucosyltransferase
   GDP-L-fucose + Type IIH glycolipid → Ley glycolipid + H+ + GDP C10H12N5O11P2  (Golgi apparatus)
   Genes: Fut9

28. Alpha-(1,3)-fucosyltransferase
   GDP-L-fucose + Lactoneotetraosylceramide → Lacto-N-fucopentaosyl III ceramide + H+ + GDP C10H12N5O11P2  (Golgi apparatus)
   Genes: Fut9

29. Type 2 lactosamine alpha-2,3-sialyltransferase, EC 2.4.99.10
   Lactoneotetraosylceramide + CMP-N-acetylneuraminate → Sialyl-3-paragloboside + H+ + CMP C9H12N3O8P  (Golgi apparatus)
   Genes: St3gal6

30. Alpha-(1,3)-fucosyltransferase
   GDP-L-fucose + Sialyl-3-paragloboside → H+ + GDP C10H12N5O11P2 + IV3-a-NeuAc,III3-a-Fuc-nLc4Cer  (Golgi apparatus)
   Genes: Fut9

31. Alpha-2,8-sialyltransferase 8E
   Sialyl-3-paragloboside + CMP-N-acetylneuraminate → H+ + 3',8'-LD1 + CMP C9H12N3O8P  (Golgi apparatus)
   Genes: St8sia5

Genes: B3gnt2, B3gnt3, B3gnt5, Fut1, Fut9, Gcnt2, St3gal6, St8sia5